Mergem of Mus musculus translated to metanetx (mergem v1.1.0) (natJimenez/eukaryo_methods): Ubiquinone synthesis
Organism: an organism or community that the file does not name
4 reactions and 4 genes.
The model file names no subsystems; reactions are grouped by the subsystem or pathway that their identifiers have in BiGG, VMH, KEGG or MetaCyc, so a group may be only a fragment of its pathway.

1. HMR 6907
   2-Decaprenyl-6-Methoxyphenol + 3 Proton + Nicotinamide Adenine Dinucleotide Phosphate - Reduced + Oxygen -> 2-Methoxy-6-All Trans-Decaprenyl-2-Methoxy-1,4-Benzoquinol + Water + Nicotinamide Adenine Dinucleotide Phosphate  (mitochondrion)
   Genes: 100751162

2. 2-Methoxy-6-Polyprenyl-1, 4-Benzoquinol Methylase
   2-Methoxy-6-All Trans-Decaprenyl-2-Methoxy-1,4-Benzoquinol + S-Adenosyl-L-Methionine -> 6-Methoxy-3-Methyl-2-All-Trans-Decaprenyl-1,4-Benzoquinol + S-Adenosyl-L-Homocysteine + Proton  (mitochondrion)
   Genes: 100750776

3. HMR 6909
   6-Methoxy-3-Methyl-2-All-Trans-Decaprenyl-1,4-Benzoquinol + Proton + Nicotinamide Adenine Dinucleotide Phosphate - Reduced + Oxygen -> 3-Demethylubiquinol-10 + Water + Nicotinamide Adenine Dinucleotide Phosphate  (mitochondrion)
   Genes: 100762279

4. 3-Demethylubiquinol 3-O-Methyltransferase
   3-Demethylubiquinol-10 + S-Adenosyl-L-Methionine -> S-Adenosyl-L-Homocysteine + 3 Proton + Ubiquinol-10  (mitochondrion)
   Genes: 100763494